C5-Branched dibasic acid metabolism in an organism or community that the file does not name
Subsystem of The Consensus Genome-Scale Metabolic Model of Yeast (SysBioChalmers/overflow), a genome-scale metabolic model of an organism or community that the file does not name. It holds 3 reactions and 3 genes.

reaction | equation | compartment | EC | gene rule | PMID
2-aceto-2-hydroxybutanoate synthase | 2-oxobutanoate + H+ + pyruvate => (S)-2-acetyl-2-hydroxybutanoate + CO2 | mitochondrion | 2.2.1.6 | (COBRAProtein98 [ILV6] and COBRAProtein682 [ILV2]) or COBRAProtein682 [ILV2] | 8972574
3-isopropylmalate dehydrogenase | (2R,3S)-3-isopropylmalate + NAD => (2S)-2-isopropyl-3-oxosuccinate + H+ + NADH | cytoplasm | 1.1.1.85 | COBRAProtein99 [LEU2] | 6297759
acetolactate synthase | H+ + 2 pyruvate => 2-acetyllactic acid + CO2 | mitochondrion | 2.2.1.6 | (COBRAProtein98 [ILV6] and COBRAProtein682 [ILV2]) or COBRAProtein682 [ILV2] | 8972574